Streptomycin biosynthesis in Nitrosococcus oceani ATCC 19707
Subsystem of Nitrosococcus oceani ATCC 19707 (ModelSEED/ProjectNotebooks), a genome-scale metabolic model of Nitrosococcus oceani ATCC 19707. It holds 6 reactions and 7 genes.
The model file names no subsystems; reactions are grouped by the subsystem or pathway that their identifiers have in BiGG, VMH, KEGG or MetaCyc, so a group may be only a fragment of its pathway.

1. dTTP:alpha-D-glucose-1-phosphate thymidylyltransferase (rxn01675), EC 2.7.7.24
   TTP + Glucose-1-phosphate <=> PPi + dTDPglucose  (cytosol)
   Genes: peg_211

2. dTDPglucose 4,6-hydro-lyase (rxn01997), EC 4.2.1.46
   dTDPglucose => H2O + dTDP-4-oxo-6-deoxy-D-glucose  (cytosol)
   Genes: peg_210

3. dTDP-4-dehydro-6-deoxy-D-glucose 3,5-epimerase (rxn02000), EC 5.1.3.13
   dTDP-4-oxo-6-deoxy-D-glucose <=> dTDP-4-oxo-L-rhamnose  (cytosol)
   Genes: peg_212

4. dTDP-6-deoxy-L-mannose:NADP+ 4-oxidoreductase (rxn02003), EC 1.1.1.133
   dTDP-rhamnose + NADP <=> dTDP-4-oxo-L-rhamnose + H+ + NADPH  (cytosol)
   Genes: peg_213

5. ATP:D-glucose 6-phosphotransferase (rxn00216), EC 2.7.1.1, 2.7.1.2
   D-Glucose + ATP <=> ADP + D-glucose-6-phosphate  (cytosol)
   Genes: peg_1387

6. 1D-myo-Inositol 3-phosphate phosphahydrolase (rxn00883), EC 3.1.3.25
   H2O + Inositol 3-phosphate => L-Inositol + H+ + Phosphate  (cytosol)
   Genes: peg_908 or peg_1468

Genes: peg_211, peg_210, peg_1387, peg_908, peg_1468, peg_212, peg_213